C1R06 (sirno/niche_expansion_data): Anaplerotic Reactions
Organism: an organism or community that the file does not name
7 reactions and 8 genes.
The model file names no subsystems; reactions are grouped by the subsystem or pathway that their identifiers have in BiGG, VMH, KEGG or MetaCyc, so a group may be only a fragment of its pathway.

reaction | equation | compartment | EC | gene rule | PMID
Isocitrate lyase | Isocitrate => Glyoxylate + Succinate | cytosol | 4.1.3.1 | SEED_fig_6666666_304724_peg_1600 or SEED_fig_6666666_304724_peg_1604 | -
Malate synthase | Acetyl-CoA + Glyoxylate + H2O => CoA + H+ + L-Malate | cytosol | 2.3.3.9 | SEED_fig_6666666_304724_peg_1222 | -
Malic enzyme (NAD) | L-Malate + NAD+ => CO2 + NADH + Pyruvate | cytosol | 1.1.1.39 | SEED_fig_6666666_304724_peg_1243 | -
Inorganic diphosphatase | H2O + Diphosphate => H+ + 2 Phosphate | cytosol | 3.6.1.1 | SEED_fig_6666666_304724_peg_2953 or SEED_fig_6666666_304724_peg_3971 | -
Inorganic triphosphatase | H2O + Inorganic triphosphate => H+ + Phosphate + Diphosphate | cytosol | 3.6.1.25 | SEED_fig_6666666_304724_peg_3971 | -
Phosphoenolpyruvate carboxylase | CO2 + H2O + Phosphoenolpyruvate => H+ + Oxaloacetate + Phosphate | cytosol | 4.1.1.31 | SEED_fig_6666666_304724_peg_3184 | -
Phosphoenolpyruvate carboxykinase | ATP + Oxaloacetate => ADP + CO2 + Phosphoenolpyruvate | cytosol | 4.1.1.49 | SEED_fig_6666666_304724_peg_1478 | -

Genes: SEED_fig_6666666_304724_peg_1600, SEED_fig_6666666_304724_peg_1604, SEED_fig_6666666_304724_peg_1222, SEED_fig_6666666_304724_peg_1243, SEED_fig_6666666_304724_peg_2953, SEED_fig_6666666_304724_peg_3971, SEED_fig_6666666_304724_peg_3184, SEED_fig_6666666_304724_peg_1478